# Cardiolipin Biosynthesis CL(22:5(7Z,10Z,13Z,16Z,19Z)/18:1(9Z)/18:0/18:0) (SMP0700968)

Organism: Rattus norvegicus
Category: Metabolite Pathway / Metabolic
Propagated by homology from SMP0241454

## Description
Cardiolipin (CL) is an important component of the inner mitochondrial membrane where it constitutes about 20% of the total lipid composition. It is essential for the optimal function of numerous enzymes that are involved in mitochondrial energy metabolism (Wikipedia). Cardiolipin biosynthesis occurs mainly in the mitochondria, but there also exists an alternative synthesis route for CDP-diacylglycerol that takes place in the endoplasmic reticulum. This second route may supplement this pathway. All membrane-localized enzymes are coloured dark green in the image. First, dihydroxyacetone phosphate (or glycerone phosphate) from glycolysis is used by the cytosolic enzyme glycerol-3-phosphate dehydrogenase [NAD(+)] to synthesize sn-glycerol 3-phosphate. Second, the mitochondrial outer membrane enzyme glycerol-3-phosphate acyltransferase esterifies an acyl-group to the sn-1 position of sn-glycerol 3-phosphate to form 1-acyl-sn-glycerol 3-phosphate (lysophosphatidic acid or LPA). Third, the enzyme 1-acyl-sn-glycerol-3-phosphate acyltransferase converts LPA into phosphatidic acid (PA or 1,2-diacyl-sn-glycerol 3-phosphate) by esterifying an acyl-group to the sn-2 position of the glycerol backbone. PA is then transferred to the inner mitochondrial membrane to continue cardiolipin synthesis. Fourth, magnesium-dependent phosphatidate cytidylyltransferase catalyzes the conversion of PA into CDP-diacylglycerol. Fifth, CDP-diacylglycerol--glycerol-3-phosphate 3-phosphatidyltransferase synthesizes phosphatidylglycerophosphate (PGP). Sixth, phosphatidylglycerophosphatase and protein-tyrosine phosphatase dephosphorylates PGP to form phosphatidylglycerol (PG). Last, cardiolipin synthase catalyzes the synthesis of cardiolipin by transferring a phosphatidyl group from a second CDP-diacylglycerol to PG. It requires a divalent metal cation cofactor.

## References
PMID 15057822, PMID 22673903, PMID 15489334, PMID 15632090